A KEGG organism pathway
Organism: Blochmannia endosymbiont of Polyrhachis (Hedomyrma) turneri 675 (Prokaryotes > Bacteria > Enterobacteria > Blochmanniella)
Genes are placed on KEGG's reference pathway by orthology. The organism may not use every step.

Reactions
* D-Alanine => D-Alanyl-D-alanine. ATP + 2 D-Alanine <=> ADP + Orthophosphate + D-Alanyl-D-alanine (R01150, EC 6.3.2.4). Catalysed by D-alanine-D-alanine ligase: ddlA (BTURN675_468).
* D-Glutamate => UDP-N-acetylmuramoyl-L-alanyl-D-glutamate. ATP + UDP-N-acetylmuramoyl-L-alanine + D-Glutamate <=> ADP + Orthophosphate + UDP-N-acetylmuramoyl-L-alanyl-D-glutamate (R02783, EC 6.3.2.9). Catalysed by UDP-N-acetylmuramoylalanine--D-glutamate ligase: murD (BTURN675_134).
* L-Glutamate <=> D-Glutamate (R00260, EC 5.1.1.3). Catalysed by glutamate racemase: murI (BTURN675_596).
* LL-2,6-Diaminoheptanedioate <=> meso-2,6-Diaminoheptanedioate (R02735, EC 5.1.1.7). Catalysed by diaminopimelate epimerase: dapF (BTURN675_578).
* meso-2,6-Diaminoheptanedioate => L-Lysine. meso-2,6-Diaminoheptanedioate <=> L-Lysine + CO2 (R00451, EC 4.1.1.20). Catalysed by diaminopimelate decarboxylase: lysA (BTURN675_254).

Name of this pathway: D-Amino acid metabolism - Blochmannia endosymbiont of Polyrhachis (Hedomyrma) turneri 675
KEGG pathway bed00470
Class: Metabolism > Metabolism of other amino acids
